1280940.3 (emmamglass/PATHGENN): Glycerophospholipid metabolism
Organism: Mycoplasmoides pneumoniae M2592
5 reactions and 5 genes.
The model file names no subsystems; reactions are grouped by the subsystem or pathway that their identifiers have in BiGG, VMH, KEGG or MetaCyc, so a group may be only a fragment of its pathway.
The model names genes by KEGG entries, such as mpm:MPNA5660. These are probably homologs, not this organism's own genes.

1. Glycerophosphodiester phosphodiesterase (Glycerophosphoethanolamine), EC 3.1.4.2, 3.1.4.46
   Glycerophosphoethanolamine + H2O -> Glycerol-3-phosphate + Aminoethanol + H+  (cytosol)
   Genes: mpm:MPNA5660 or mpn:MPN420

2. CDPdiacylglycerol:sn-glycerol-3-phosphate 3-phosphatidyltransferase, EC 2.7.8.5
   CDP-diacylglycerol + Glycerol-3-phosphate <-> Phosphatidylglycerophosphate + CMP + H+  (cytosol)
   Genes: mpm:MPNA2530

3. RXN-6841, EC 1.1.5.3, 1.1.99.5
   FAD + Glycerol-3-phosphate <-> FADH2 + Glycerone-phosphate  (cytosol)
   Genes: mpm:MPNA0510

4. Sn-Glycero-3-Phosphocholine Glycerophosphohydrolase, EC 3.1.4.2, 3.1.4.46
   Glycerophosphocholine + H2O -> Choline + H+ + Glycerol-3-phosphate  (cytosol)
   Genes: mpm:MPNA5660 or mpn:MPN420

5. CTP:phosphatidate cytidyltransferase, EC 2.7.7.41
   1,2-diacyl-sn-glycerol 3-phosphate + CTP <-> PPi + CDP-diacylglycerol  (cytosol)
   Genes: mpm:MPNA6370